Pathway: DNA replication - Hydrogenophaga sp. PBC
KEGG pathway hyb03030
Organism: Hydrogenophaga sp. PBC (Prokaryotes > Bacteria > Betaproteobacteria > Hydrogenophaga)
Projected from a reference pathway through KEGG orthologs, so not all of it need apply to this organism.
Class: Genetic Information Processing > Replication and repair

A complex network of interacting proteins and enzymes is required for DNA replication. Generally, DNA replication follows a multistep enzymatic pathway. At the DNA replication fork, a DNA helicase (DnaB or MCM complex) precedes the DNA synthetic machinery and unwinds the duplex parental DNA in cooperation with the SSB or RPA. On the leading strand, replication occurs continuously in a 5 to 3 direction, whereas on the lagging strand, DNA replication occurs discontinuously by synthesis and joining of short Okazaki fragments. In prokaryotes, the leading strand replication apparatus consists of a DNA polymerase (pol III core), a sliding clamp (beta), and a clamp loader (gamma delta complex). The DNA primase (DnaG) is needed to form RNA primers. Normally, during replication of the lagging-strand DNA template, an RNA primer is removed either by an RNase H or by the 5 to 3 exonuclease activity of DNA pol I, and the DNA ligase joins the Okazaki fragments. In eukaryotes, three DNA polymerases (alpha, delta, and epsilon) have been identified. DNA primase forms a permanent complex with DNA polymerase alpha. PCNA and RFC function as a clamp and a clamp loader. FEN 1 and RNase H1 remove the RNA from the Okazaki fragments and DNA ligase I joins the DNA.

Genes
  Q5W_02000: hypothetical protein [K02342; EC 2.7.7.7]
  Q5W_13345: DNA polymerase III subunit epsilon [K02342; EC 2.7.7.7]
  Q5W_07205: DNA polymerase III subunit alpha [K02337; EC 2.7.7.7]
  Q5W_07990: DNA polymerase III, subunit gamma and tau [K02343; EC 2.7.7.7]
  Q5W_09575: DNA polymerase III subunit delta' [K02341; EC 2.7.7.7]
  Q5W_24250: DNA polymerase III subunit delta [K02340; EC 2.7.7.7]
  Q5W_12635: hypothetical protein [K02339; EC 2.7.7.7]
  Q5W_23070: DNA polymerase III subunit beta [K02338; EC 2.7.7.7]
  Q5W_08645: replicative DNA helicase [K02314; EC 5.6.2.3]
  Q5W_13220: DNA primase [K02316; EC 2.7.7.101]
  Q5W_18820: single-stranded DNA-binding protein [K03111]
  Q5W_08025: ribonuclease HI [K03469; EC 3.1.26.4]
  Q5W_11985: ribonuclease HII [K03470; EC 3.1.26.4]
  Q5W_05170: DNA polymerase I [K02335; EC 2.7.7.7]
  ligA (Q5W_10900): DNA ligase (NAD(+)) LigA [K01972; EC 6.5.1.2]
